One subsystem of The Consensus Genome-Scale Metabolic Model of Yeast (hongzhonglu/digital_cell_course), a genome-scale metabolic model of Saccharomyces cerevisiae S288C: 8 reactions and 7 genes.

1. N-acteylglutamate synthase, EC 2.3.1.1, 2.3.1.35
   acetyl-CoA + L-glutamate ⇌ CoA + H+ + N-acetyl-L-glutamate  (mitochondrion)
   Genes: ARG2 or ARG7

2. acetylglutamate kinase, EC 1.2.1.38, 2.7.2.8
   ATP + N-acetyl-L-glutamate → ADP + N-acetyl-L-gamma-glutamyl phosphate  (mitochondrion)
   Genes: ARG56

3. N-acetyl-g-glutamyl-phosphate reductase, EC 1.2.1.38, 2.7.2.8
   H+ + N-acetyl-L-gamma-glutamyl phosphate + NADPH → 2-acetamido-5-oxopentanoate + NADP(+) + phosphate  (mitochondrion)
   Genes: ARG56

4. acteylornithine transaminase, EC 2.6.1.11
   2-acetamido-5-oxopentanoate + L-glutamate → 2-oxoglutarate + N(2)-acetyl-L-ornithine  (mitochondrion)
   Genes: ARG8

5. ornithine transacetylase, EC 2.3.1.1, 2.3.1.35
   L-glutamate + N(2)-acetyl-L-ornithine → N-acetyl-L-glutamate + ornithine  (mitochondrion)
   Genes: ARG7

6. ornithine carbamoyltransferase, EC 2.1.3.3
   carbamoyl phosphate + ornithine → H+ + L-citrulline + phosphate  (cytoplasm)
   Genes: ARG3

7. argininosuccinate synthase, EC 6.3.4.5
   ATP + L-aspartate + L-citrulline ⇌ (N(omega)-L-arginino)succinic acid + AMP + diphosphate + H+  (cytoplasm)
   Genes: ARG1
   Evidence: PMID 35347
   Note: MetaNetX ID curated (PR #220)

8. argininosuccinate lyase, EC 4.3.2.1
   (N(omega)-L-arginino)succinic acid ⇌ fumarate + L-arginine  (cytoplasm)
   Genes: ARG4
   Note: MetaNetX ID curated (PR #220)

Subsystem: Arginine biosynthesis